One subsystem of Pseudomonas_aeruginosa_H5708_SEED_model (liaochen1988/Source_code_for_Pseudomonas_Metabolomics_Paper), a genome-scale metabolic model of Pseudomonas aeruginosa: 7 reactions and 5 genes.
The model file names no subsystems; reactions are grouped by the subsystem or pathway that their identifiers have in BiGG, VMH, KEGG or MetaCyc, so a group may be only a fragment of its pathway.

1. Maltose alpha-D-glucosylmutase, EC 5.4.99.16
   Maltose <-> TRHL  (cytosol_0)
   Genes: fig|287.6619.peg.3010

2. alpha,alpha-Trehalose glucohydrolase, EC 3.2.1.28
   H2O + TRHL <-> 2 D-Glucose  (cytosol_0)
   Genes: fig|287.6619.peg.2711

3. Amylomaltase (maltotetraose), EC 2.4.1.25, 2.4.1.8, 3.2.1.20
   Maltose + Maltotetraose <-> D-Glucose + Maltopentaose  (cytosol_0)
   Genes: fig|287.6619.peg.2999

4. Amylomaltase (maltopentaose), EC 2.4.1.25, 2.4.1.8, 3.2.1.20
   Maltose + Maltopentaose <-> D-Glucose + Maltohexaose  (cytosol_0)
   Genes: fig|287.6619.peg.2999

5. Amylomaltase (maltotriose), EC 2.4.1.25, 2.4.1.8, 3.2.1.20
   Maltose + Amylotriose <-> D-Glucose + Maltotetraose  (cytosol_0)
   Genes: fig|287.6619.peg.2999

6. cellobiose glucohydrolase, EC 3.2.1.21
   H2O + CELB -> 2 beta-D-Glucose  (cytosol_0)
   Genes: fig|287.6619.peg.3477

7. GTP:alpha-D-glucose-1-phosphate guanylyltransferase, EC 2.7.7.34
   GTP + Glucose-1-phosphate <-> PPi + GDP-glucose  (cytosol_0)
   Genes: fig|287.6619.peg.2018

Genes: fig|287.6619.peg.2999, fig|287.6619.peg.3010, fig|287.6619.peg.3477, fig|287.6619.peg.2711, fig|287.6619.peg.2018

Subsystem: Starch and sucrose metabolism